AGORA2 Pseudomonas aeruginosa MPAO1 P1: Vitamin B2 metabolism
Organism: Pseudomonas aeruginosa MPAO1 P1
14 reactions and 22 genes.
Reactions are grouped by the subsystem they have in other AGORA2 strains.

1. 3,4-Dihydroxy-2-butanone-4-phosphate synthase, EC 4.1.99.12
   D-ribulose 5-phosphate(2-) => 3,4-dihydroxy-2-butanone 4-phosphate + Formate + H+  (cytoplasm)
   Genes: 1131757.3.1591_6.peg

2. riboflavin synthase, EC 2.5.1.9
   4-(1-D-Ribitylamino)-5-aminouracil + 3,4-dihydroxy-2-butanone 4-phosphate => 6,7-Dimethyl-8-(1-D-ribityl)lumazine + 2 H2O + phosphate  (cytoplasm)
   Genes: 1131757.3.1592_8.peg

3. riboflavin synthase, EC 2.5.1.9
   2 6,7-Dimethyl-8-(1-D-ribityl)lumazine => 4-(1-D-Ribitylamino)-5-aminouracil + Riboflavin  (cytoplasm)
   Genes: 1131757.3.1590_10.peg

4. Riboflavin Kinase, EC 2.7.1.26
   ATP + Riboflavin => ADP + FMN + H+  (cytoplasm)
   Genes: 1131757.3.1140_19_17.peg

5. FMN Adenylyltransferase, EC 2.7.7.2
   ATP + FMN + H+ => FAD + Diphosphate  (cytoplasm)
   Genes: 1131757.3.1140_19_17.peg

6. FMN reductase, EC 1.5.1.29
   FMN + H+ + NADH => Reduced FMN + NAD+  (cytoplasm)
   Genes: O1O_RS57440 or WP_003082483.1 or WP_003089470.1 or O1O_RS52465

7. diaminohydroxyphosphoribosylaminopryrimidine deaminase (25drapp), EC 3.5.4.26
   2,5-Diamino-6-(ribosylamino)-4-(3H)-pyrimidinone 5-phosphate + H2O + H+ => 5-Amino-6-(5-phosphoribosylamino)uracil + Ammonium  (cytoplasm)
   Genes: 1131757.3.1589_2_5.peg

8. 5-amino-6-(5-phosphoribosylamino)uracil reductase, EC 1.1.1.193
   5-Amino-6-(5-phosphoribosylamino)uracil + H+ + NADPH => 5-Amino-6-(5-phosphoribitylamino)uracil + NADP+  (cytoplasm)
   Genes: 1131757.3.1589_2_5.peg

9. pyrimidine phosphatase, EC 3.1.3.-
   5-Amino-6-(5-phosphoribitylamino)uracil + H2O => 4-(1-D-Ribitylamino)-5-aminouracil + phosphate  (cytoplasm)

10. Ferroxidase, EC 1.16.3.1
   4 Fe2+ + 4 H+ + O2 => 4 Fe3+ + 2 H2O  (cytoplasm)
   Genes: O1O_RS32690

11. GTP cyclohydrolase II, EC 3.5.4.25
   GTP + 3 H2O => 2,5-Diamino-6-hydroxy-4-(5-phosphoribosylamino)-pyrimidine + Formate + 2 H+ + Diphosphate  (cytoplasm)
   Genes: 1131757.3."1591_6.peg or 1131757.3.1598".peg

12. diaminohydroxyphosphoribosylaminopyrimidine deaminase, EC 3.5.4.26
   2,5-Diamino-6-hydroxy-4-(5-phosphoribosylamino)-pyrimidine + H2O + H+ => 5-Amino-6-(5-phosphoribosylamino)uracil + Ammonium  (cytoplasm)
   Genes: (O1O_RS37600 and O1O_RS37600) or O1O_RS54260 or WP_003101232.1 or WP_003114680.1 or O1O_RS33350 or O1O_RS33385

13. GTP diphosphokinase, EC 2.7.6.5
   ATP + GTP => AMP + Guanosine 3-diphosphate 5-triphosphate + H+  (cytoplasm)
   Genes: O1O_RS32840 or O1O_RS51150 or WP_003086042.1

14. 5-Nucleotidase (dTMP), EC 3.1.3.35, 3.1.3.5, 3.1.3.89
   H2O + NMN => phosphate + N-Ribosylnicotinamide  (cytoplasm)
   Genes: WP_003114659.1